213.62 (emmamglass/Bacterial_Pathogens_GENRE_Database): Propanoate metabolism
Organism: Helicobacter cinaedi
10 reactions and 14 genes.
The model file names no subsystems; reactions are grouped by the subsystem or pathway that their identifiers have in BiGG, VMH, KEGG or MetaCyc, so a group may be only a fragment of its pathway.
The model names genes by KEGG entries, such as hcb:HCBAA847_1787. These are probably homologs, not this organism's own genes.

- ATP + Propionate => Propionyladenylate + PPi in the cytosol. ATP:propanoate adenyltransferase (EC 6.2.1.1, 6.2.1.17), encoded by hcb:HCBAA847_1787.
- CoA + Propionyladenylate <=> AMP + H+ + Propionyl-CoA in the cytosol. Propionyladenylate:Coa Propionyltransferase (EC 6.2.1.1, 6.2.1.17), encoded by hcb:HCBAA847_1787.
- 2-Oxobutyrate + CoA + 2 Oxidizedferredoxin <=> CO2 + H+ + Propionyl-CoA + 2 Reducedferredoxin in the cytosol. 2-oxobutanoate:ferredoxin 2-oxidoreductase (CoA-propanoylating) (EC 1.2.7.1, 1.2.7.2), encoded by hcp:HCN_0379 or mok:Metok_0942 or hcp:HCN_0378 or hcp:HCN_0380 or hcp:HCN_0381.
- Phosphate + Propionyl-CoA <=> Propionyl phosphate + CoA in the cytosol. PTAALT-RXN (EC 2.3.1.-, 2.3.1.222, 2.3.1.8), encoded by hcp:HCN_1896 or aell:AELL_2682.
- ATP + Propionate <=> ADP + Propionyl phosphate in the cytosol. ATP:propanoate phosphotransferase (EC 2.7.2.1, 2.7.2.15), encoded by hcp:HCN_1895.
- H2O + Oxaloacetate + Propionyl-CoA => CoA + H+ + 2-Methylcitrate in the cytosol. Propanoyl-Coa:Oxaloacetate C-Propanoyltransferase (EC 2.3.3.5, 4.1.3.31), encoded by hcp:HCN_1558.
- 2-Methylcitrate <=> cis-2-Methylaconitate + H2O in the cytosol. 2-Hydroxybutane-1,2,3-tricarboxylate hydro-lyase (EC 4.2.1.79), encoded by hcp:HCN_1557.
- H2O + cis-2-Methylaconitate <=> Methylisocitrate in the cytosol. 2-Methylisocitrate Dehydratase (EC 4.2.1.99), encoded by hcp:HCN_0892.
- Methylisocitrate <=> Succinate + Pyruvate in the cytosol. (2S,3R)-3-Hydroxybutane-1,2,3-tricarboxylate pyruvate-lyase (EC 4.1.3.30), encoded by hcb:HCBAA847_1786.
- 1-Aminocyclopropane-1-carboxylate + H2O <=> NH3 + 2-Oxobutyrate in the cytosol. 1-Aminocyclopropane-1-Carboxylate Deaminase (EC 3.5.99.7, 4.1.99.4-), encoded by hcb:HCBAA847_1194.